One subsystem of KBase model GCF_000757785.1, a genome-scale metabolic model of Pluralibacter gergoviae: 8 reactions and 14 genes.
The model file names no subsystems; reactions are grouped by the subsystem or pathway that their identifiers have in BiGG, VMH, KEGG or MetaCyc, so a group may be only a fragment of its pathway.

- ATP + Glycine + gamma-Glutamylcysteine -> ADP + Phosphate + GSH + H+ in the cytosol. gamma-L-Glutamyl-L-cysteine:glycine ligase (ADP-forming) (EC 6.3.2.3), encoded by LG71_RS08445.
- H2O + Glutathionylspermidine <-> GSH + Spermidine in the cytosol. gamma-L-Glutamyl-L-cysteinyl-glycine:spermidine amidase (EC 3.5.1.-, 3.5.1.78), encoded by LG71_RS07605.
- H2O2 + 2 GSH -> 2 H2O + Oxidized glutathione in the cytosol. Glutathione:hydrogen-peroxide oxidoreductase (EC 1.11.1.9), encoded by LG71_RS14995.
- NADP + 2 GSH <-> NADPH + H+ + Oxidized glutathione in the cytosol. glutathione:NADP+ oxidoreductase (EC 1.6.4.2, 1.8.1.7), encoded by LG71_RS03235.
- H2O + GSH <-> L-Glutamate + Cys-Gly in the cytosol. glutathione gamma-glutamylaminopeptidase (EC 2.3.2.2, 3.4.19.13), encoded by LG71_RS23420 and LG71_RS01615.
- ATP + L-Glutamate + L-Cysteine -> ADP + Phosphate + H+ + gamma-Glutamylcysteine in the cytosol. L-Glutamate:L-cysteine gamma-ligase (ADP-forming) (EC 6.3.2.2), encoded by LG71_RS09670.
- H2O + Cys-Gly <-> Glycine + L-Cysteine in the cytosol. L-cysteinylglycine dipeptidase (EC 3.4.11.1, 3.4.11.2, 3.4.11.23), encoded by LG71_RS23700 or (LG71_RS10885 and LG71_RS00685) or LG71_RS19430 or LG71_RS23320 or LG71_RS20035 or LG71_RS10710 or LG71_RS20035.
- ATP + GSH + Spermidine -> ADP + Phosphate + H+ + Glutathionylspermidine in the cytosol. gamma-L-Glutamyl-L-cysteinyl-glycine:spermidine ligase (ADP-forming) (EC 6.3.1.8, 6.3.1.9), encoded by LG71_RS07605.

Genes: LG71_RS08445, LG71_RS09670, LG71_RS07605, LG71_RS23700, LG71_RS10885, LG71_RS00685, LG71_RS19430, LG71_RS23320, LG71_RS20035, LG71_RS10710, LG71_RS14995, LG71_RS23420, LG71_RS01615, LG71_RS03235

Subsystem: Glutathione metabolism